One subsystem of bin_45 (msysbio/microbetag), a genome-scale metabolic model of an organism or community that the file does not name: 8 reactions.
The model file names no subsystems; reactions are grouped by the subsystem or pathway that their identifiers have in BiGG, VMH, KEGG or MetaCyc, so a group may be only a fragment of its pathway.

1. Murein lytic transglycosylase (murein4p3p) (periplasm)
   Two linked disacharide tetrapeptide and tripeptide murein units (uncrosslinked, middle of chain) → N-Acetyl-D-glucosamine(anhydrous)N-Acetylmuramyl-tripeptide + N-Acetyl-D-glucosamine(anhydrous)N-Acetylmuramyl-tetrapeptide  (periplasm)

2. N-Acetyl-D-glucosamine(anhydrous)N-Acetylmuramyl-tripeptide amidase (periplasm)
   N-Acetyl-D-glucosamine(anhydrous)N-Acetylmuramyl-tripeptide + H2O → L-alanine-D-glutamate-meso-2,6-diaminoheptanedioate + N-Acetyl-D-glucosamine(anhydrous)N-Acetylmuramic acid  (periplasm)

3. Tripeptide (LalaDgluMdap) transport via ABC system (periplasm)
   L-alanine-D-glutamate-meso-2,6-diaminoheptanedioate [periplasm] + ATP [cytosol] + H2O [cytosol] → L-alanine-D-glutamate-meso-2,6-diaminoheptanedioate [cytosol] + ADP [cytosol] + H+ [cytosol] + Phosphate [cytosol]

4. UDP-N-acetylmuramate:L-alanyl-gamma-D-glutamyl-meso-diaminopimelate ligase
   L-alanine-D-glutamate-meso-2,6-diaminoheptanedioate + ATP + UDP-N-acetylmuramate → ADP + H+ + Phosphate + UDP-N-acetylmuramoyl-L-alanyl-D-gamma-glutamyl-meso-2,6-diaminopimelate  (cytosol)

5. N-Acetyl-D-glucosamine(anhydrous)N-Acetylmuramyl-tetrapeptide amidase (periplasm)
   N-Acetyl-D-glucosamine(anhydrous)N-Acetylmuramyl-tetrapeptide + H2O → L-alanine-D-glutamate-meso-2,6-diaminoheptanedioate-D-alanine + N-Acetyl-D-glucosamine(anhydrous)N-Acetylmuramic acid  (periplasm)

6. Tetrapeptide (LalaDgluMdapDala) transport via ABC system (periplasm)
   L-alanine-D-glutamate-meso-2,6-diaminoheptanedioate-D-alanine [periplasm] + ATP [cytosol] + H2O [cytosol] → L-alanine-D-glutamate-meso-2,6-diaminoheptanedioate-D-alanine [cytosol] + ADP [cytosol] + H+ [cytosol] + Phosphate [cytosol]

7. UDP-N-acetylmuramate:L-alanyl-gamma-D-glutamyl-meso-diaminopimelate-D-alanine ligase
   L-alanine-D-glutamate-meso-2,6-diaminoheptanedioate-D-alanine + ATP + UDP-N-acetylmuramate → ADP + H+ + Phosphate + UDP-N-acetylmuramoyl-L-alanyl-D-gamma-glutamyl-meso-2,6-diaminopimelate-D-alanine  (cytosol)

8. UDP-N-acetylmuramoyl-L-alanyl-D-gamma-glutamyl-meso-2,6-diaminopimelate-D-alanine L,D-carboxypeptidase
   H2O + UDP-N-acetylmuramoyl-L-alanyl-D-gamma-glutamyl-meso-2,6-diaminopimelate-D-alanine → D-Alanine + UDP-N-acetylmuramoyl-L-alanyl-D-gamma-glutamyl-meso-2,6-diaminopimelate  (cytosol)

Subsystem: Murein Recycling